One subsystem of workspaceFinalTests12thSep (franciscozorrilla/Chalmers-iGEM2018), a genome-scale metabolic model of an organism or community that the file does not name: 32 reactions and 59 genes.

reaction | equation | compartment | EC | gene rule | PMID
Unspecific Monooxygenase | 2 H+ + O2 + testosterone → 19-hydroxytestosterone + H2O | system | 1.14.14.1 | CYP3A or CYP3A43 or CYP2D6 or CYP3A5 or CYP2C18 or CYP2E1 or CYP2J2 or CYP19A1 or CYP1B1 or CYP2C9 or CYP2C8 or CYP1A1 or CYP1A2 or CYP4B1 or CYP2U1 or CYP3A4 or CYP3A7 or CYP2C19 or CYP2S1 or CYP4F11 or CYP4Z1 or CYP4F12 or CYP4X1 or CYP4F8 or CYP2B6 or CYP2F1 or CYP2A13 or CYP2A7 or CYP2A6 | -
HMR_2030 | 19-hydroxytestosterone + 2 H+ + O2 → 19-oxo-testosterone + 2 H2O | system | 1.14.14.1 | CYP3A or CYP3A43 or CYP2D6 or CYP3A5 or CYP2C18 or CYP2E1 or CYP2J2 or CYP19A1 or CYP1B1 or CYP2C9 or CYP2C8 or CYP1A1 or CYP1A2 or CYP4B1 or CYP2U1 or CYP3A4 or CYP3A7 or CYP2C19 or CYP2S1 or CYP4F11 or CYP4Z1 or CYP4F12 or CYP4X1 or CYP4F8 or CYP2B6 or CYP2F1 or CYP2A13 or CYP2A7 or CYP2A6 | -
HMR_2031 | 19-oxo-testosterone + 2 H+ + O2 → estradiol-17beta + formate + H2O | system | 1.14.14.1 | CYP3A or CYP3A43 or CYP2D6 or CYP3A5 or CYP2C18 or CYP2E1 or CYP2J2 or CYP19A1 or CYP1B1 or CYP2C9 or CYP2C8 or CYP1A1 or CYP1A2 or CYP4B1 or CYP2U1 or CYP3A4 or CYP3A7 or CYP2C19 or CYP2S1 or CYP4F11 or CYP4Z1 or CYP4F12 or CYP4X1 or CYP4F8 or CYP2B6 or CYP2F1 or CYP2A13 or CYP2A7 or CYP2A6 | -
HMR_2042 | estradiol-17beta + H+ + NADPH + O2 → 2-hydroxyestradiol-17beta + H2O + NADP+ | system | 1.14.14.1 | CYP3A or CYP3A43 or CYP2D6 or CYP3A5 or CYP2C18 or CYP2E1 or CYP2J2 or CYP19A1 or CYP1B1 or CYP2C9 or CYP2C8 or CYP1A1 or CYP1A2 or CYP4B1 or CYP2U1 or CYP3A4 or CYP3A7 or CYP2C19 or CYP2S1 or CYP4F11 or CYP4Z1 or CYP4F12 or CYP4X1 or CYP4F8 or CYP2B6 or CYP2F1 or CYP2A13 or CYP2A7 or CYP2A6 | -
HMR_2044 | 2-hydroxy-3-methoxy-17beta-estradiol + SAH ⇌ 2-hydroxyestradiol-17beta + SAM | system | 2.1.1.6 | COMT or LRTOMT | -
HMR_2045 | 2-hydroxyestradiol-17beta + SAM ⇌ 2-methoxyestradiol-17beta + SAH | system | 2.1.1.6 | COMT or LRTOMT | -
HMR_2099 | 17beta-estradiol-2,3-semiquinone + 2 H+ + H2O ⇌ 2-hydroxyestradiol-17beta + H2O2 | system | 1.11.1.7, 1.11.1.8, 1.11.2.2 | MPO or TPO or PRDX6 or LPO or EPX | -
HMR_2046 | estradiol-17beta + H+ + NADPH + O2 → 4-hydroxy-17beta-estradiol + H2O + NADP+ | system | 1.14.13.67 | CYP3A4 | -
HMR_2048 | 4-hydroxy-17beta-estradiol + SAM ⇌ 4-methoxy-17beta-estradiol + SAH | system | 2.1.1.6 | COMT or LRTOMT | -
Peroxidase | 17beta-estradiol-3,4-semiquinone + 2 H2O ⇌ 4-hydroxy-17beta-estradiol + H2O2 | system | 1.11.1.7, 1.11.1.8, 1.11.2.2 | MPO or TPO or PRDX6 or LPO or EPX | -
HMR_2032 | 4-androstene-3,17-dione + 2 H+ + O2 → 19-hydroxyandrostenedione + H2O | system | 1.14.14.1 | CYP3A or CYP3A43 or CYP2D6 or CYP3A5 or CYP2C18 or CYP2E1 or CYP2J2 or CYP19A1 or CYP1B1 or CYP2C9 or CYP2C8 or CYP1A1 or CYP1A2 or CYP4B1 or CYP2U1 or CYP3A4 or CYP3A7 or CYP2C19 or CYP2S1 or CYP4F11 or CYP4Z1 or CYP4F12 or CYP4X1 or CYP4F8 or CYP2B6 or CYP2F1 or CYP2A13 or CYP2A7 or CYP2A6 | -
HMR_2033 | 19-hydroxyandrostenedione + 2 H+ + O2 → 19-oxoandrostenedione + 2 H2O | system | 1.14.14.1 | CYP3A or CYP3A43 or CYP2D6 or CYP3A5 or CYP2C18 or CYP2E1 or CYP2J2 or CYP19A1 or CYP1B1 or CYP2C9 or CYP2C8 or CYP1A1 or CYP1A2 or CYP4B1 or CYP2U1 or CYP3A4 or CYP3A7 or CYP2C19 or CYP2S1 or CYP4F11 or CYP4Z1 or CYP4F12 or CYP4X1 or CYP4F8 or CYP2B6 or CYP2F1 or CYP2A13 or CYP2A7 or CYP2A6 | -
HMR_2034 | 19-oxoandrostenedione + 2 H+ + O2 → estrone + formate + H2O | system | 1.14.14.1 | CYP3A or CYP3A43 or CYP2D6 or CYP3A5 or CYP2C18 or CYP2E1 or CYP2J2 or CYP19A1 or CYP1B1 or CYP2C9 or CYP2C8 or CYP1A1 or CYP1A2 or CYP4B1 or CYP2U1 or CYP3A4 or CYP3A7 or CYP2C19 or CYP2S1 or CYP4F11 or CYP4Z1 or CYP4F12 or CYP4X1 or CYP4F8 or CYP2B6 or CYP2F1 or CYP2A13 or CYP2A7 or CYP2A6 | -
HMR_2037 | estrone + PAPS → estrone 3-sulfate + PAP | system | 2.8.2.4 | SULT1E1 | -
HMR_2049 | estrone + H+ + NADPH + O2 → 4-hydroxyestrone + H2O + NADP+ | system | 1.14.13.67 | CYP3A4 | -
HMR_2052 | 4-hydroxyestrone + SAM ⇌ 4-methoxyestrone + SAH | system | 2.1.1.6 | COMT or LRTOMT | -
HMR_2076 | 4-hydroxyestrone + H2O2 ⇌ estrone-3,4-semiquinone + 2 H+ + H2O | system | 1.11.1.7, 1.11.1.8, 1.11.2.2 | MPO or TPO or PRDX6 or LPO or EPX | -
HMR_2079 | estrone-3,4-semiquinone + O2 → estrone-3,4-quinone + O2- | system | - | - | -
HMR_2083 | 4-hydroxyestrone-2-S-glutathione ⇌ estrone-3,4-quinone + GSH | system | 2.5.1.18 | MGST1 or GSTO2 or GSTP1 or MGST2 or GSTT2 or GSTZ1 or GSTT2B or GSTM1 or GSTM5 or GSTM3 or MGST3 or GSTO1 or HPGDS or GSTM4 or GSTA4 or GSTA3 or GSTA5 or ENSG00000184674 or GSTK1 or GSTM2 or GSTA1 or GSTA2 | -
HMR_2068 | 2-hydroxyestrone-1-S-glutathione ⇌ estrone-2,3-quinone + GSH | system | 2.5.1.18 | MGST1 or GSTO2 or GSTP1 or MGST2 or GSTT2 or GSTZ1 or GSTT2B or GSTM1 or GSTM5 or GSTM3 or MGST3 or GSTO1 or HPGDS or GSTM4 or GSTA4 or GSTA3 or GSTA5 or ENSG00000184674 or GSTK1 or GSTM2 or GSTA1 or GSTA2 | -
HMR_2072 | 2-hydroxyestrone-4-S-glutathione ⇌ estrone-2,3-quinone + GSH | system | 2.5.1.18 | MGST1 or GSTO2 or GSTP1 or MGST2 or GSTT2 or GSTZ1 or GSTT2B or GSTM1 or GSTM5 or GSTM3 or MGST3 or GSTO1 or HPGDS or GSTM4 or GSTA4 or GSTA3 or GSTA5 or ENSG00000184674 or GSTK1 or GSTM2 or GSTA1 or GSTA2 | -
HMR_2095 | 17beta-estradiol-3,4-quinone + GSH ⇌ 4-hydroxy-17beta-estradiol-2-S-glutathione | system | 2.5.1.18 | MGST1 or GSTO2 or GSTP1 or MGST2 or GSTT2 or GSTZ1 or GSTT2B or GSTM1 or GSTM5 or GSTM3 or MGST3 or GSTO1 or HPGDS or GSTM4 or GSTA4 or GSTA3 or GSTA5 or ENSG00000184674 or GSTK1 or GSTM2 or GSTA1 or GSTA2 | -
HMR_2106 | 17beta-estradiol-2,3-quinone + GSH ⇌ 2-hydroxy-17beta-estradiol-4-S-glutathione | system | 2.5.1.18 | MGST1 or GSTO2 or GSTP1 or MGST2 or GSTT2 or GSTZ1 or GSTT2B or GSTM1 or GSTM5 or GSTM3 or MGST3 or GSTO1 or HPGDS or GSTM4 or GSTA4 or GSTA3 or GSTA5 or ENSG00000184674 or GSTK1 or GSTM2 or GSTA1 or GSTA2 | -
HMR_2110 | 17beta-estradiol-2,3-quinone + GSH ⇌ 2-hydroxy-17beta-estradiol-1-S-glutathione | system | 2.5.1.18 | MGST1 or GSTO2 or GSTP1 or MGST2 or GSTT2 or GSTZ1 or GSTT2B or GSTM1 or GSTM5 or GSTM3 or MGST3 or GSTO1 or HPGDS or GSTM4 or GSTA4 or GSTA3 or GSTA5 or ENSG00000184674 or GSTK1 or GSTM2 or GSTA1 or GSTA2 | -
HMR_2053 | estrone + H+ + NADPH + O2 → 16alpha-hydroxyestrone + H2O + NADP+ | system | 1.14.14.1 | CYP3A or CYP3A43 or CYP2D6 or CYP3A5 or CYP2C18 or CYP2E1 or CYP2J2 or CYP19A1 or CYP1B1 or CYP2C9 or CYP2C8 or CYP1A1 or CYP1A2 or CYP4B1 or CYP2U1 or CYP3A4 or CYP3A7 or CYP2C19 or CYP2S1 or CYP4F11 or CYP4Z1 or CYP4F12 or CYP4X1 or CYP4F8 or CYP2B6 or CYP2F1 or CYP2A13 or CYP2A7 or CYP2A6 | -
HMR_2055 | estrone + H+ + NADPH + O2 → 2-hydroxyestrone + H2O + NADP+ | system | 1.14.13.67 | CYP3A4 | -
HMR_2058 | 2-hydroxyestrone + SAM ⇌ 2-methoxyestrone + SAH | system | 2.1.1.6 | COMT or LRTOMT | -
HMR_2060 | 2-hydroxy-3-methoxyestrone + SAH ⇌ 2-hydroxyestrone + SAM | system | 2.1.1.6 | COMT or LRTOMT | -
HMR_2061 | 2-hydroxyestrone + H2O2 ⇌ estrone-2,3-semiquinone + 2 H+ + H2O | system | 1.11.1.7, 1.11.1.8, 1.11.2.2 | MPO or TPO or PRDX6 or LPO or EPX | -
HMR_2064 | estrone-2,3-semiquinone + O2 → estrone-2,3-quinone + O2- | system | - | - | -
HMR_2091 | 17beta-estradiol-3,4-semiquinone + O2 → 17beta-estradiol-3,4-quinone + O2- | system | - | - | -
HMR_2102 | 17beta-estradiol-2,3-semiquinone + O2 → 17beta-estradiol-2,3-quinone + O2- | system | - | - | -

Genes: CYP3A, CYP3A43, CYP2D6, CYP3A5, CYP2C18, CYP2E1, CYP2J2, CYP19A1, CYP1B1, CYP2C9, CYP2C8, CYP1A1, CYP1A2, CYP4B1, CYP2U1, CYP3A4, CYP3A7, CYP2C19, CYP2S1, CYP4F11, CYP4Z1, CYP4F12, CYP4X1, CYP4F8, CYP2B6, CYP2F1, CYP2A13, CYP2A7, CYP2A6, SULT1E1, COMT, LRTOMT, MPO, TPO, PRDX6, LPO, EPX, MGST1, GSTO2, GSTP1, MGST2, GSTT2, GSTZ1, GSTT2B, GSTM1, GSTM5, GSTM3, MGST3, GSTO1, HPGDS, GSTM4, GSTA4, GSTA3, GSTA5, ENSG00000184674, GSTK1, GSTM2, GSTA1, GSTA2

Subsystem: Estrogen metabolism